SRR9275484.asm1 (Gibbons-Lab/2021_microbiome_course_data): Vitamins and Cofactor Biosynthesis
Organism: an organism or community that the file does not name
7 reactions and 5 genes.
The model file names no subsystems; reactions are grouped by the subsystem or pathway that their identifiers have in BiGG, VMH, KEGG or MetaCyc, so a group may be only a fragment of its pathway.

reaction | equation | compartment | EC | gene rule | PMID
Adenosylcobinamide-phosphate synthase | Adenosyl-cobyric acid + 1-Aminopropan-2-ol + ATP => Adenosyl cobinamide + ADP + H+ + Phosphate | cytosol | 6.3.1.10 | k141_96_6 or (k141_73_219 and k141_96_6) | -
Adenosylcobinamide-phosphate synthase | Adenosyl-cobyric acid + D-1-Aminopropan-2-ol O-phosphate + ATP => Adenosyl cobinamide phosphate + ADP + H+ + Phosphate | cytosol | 6.3.1.10 | k141_96_6 or (k141_73_219 and k141_96_6) | -
Hydroxymethylpyrimidine kinase (CTP) | 4-Amino-5-hydroxymethyl-2-methylpyrimidine + CTP => 4-Amino-2-methyl-5-phosphomethylpyrimidine + CDP + H+ | cytosol | - | k141_87_152 | -
Hydroxymethylpyrimidine kinase (UTP) | 4-Amino-5-hydroxymethyl-2-methylpyrimidine + UTP => 4-Amino-2-methyl-5-phosphomethylpyrimidine + H+ + UDP | cytosol | - | k141_87_152 | -
Hydroxymethylpyrimidine kinase (GTP) | 4-Amino-5-hydroxymethyl-2-methylpyrimidine + GTP => 4-Amino-2-methyl-5-phosphomethylpyrimidine + GDP + H+ | cytosol | - | k141_87_152 | -
5,10-methylenetetrahydrofolate reductase (FADH2) | FADH2 + H+ + 5,10-Methylenetetrahydrofolate => 5-Methyltetrahydrofolate + FAD | cytosol | 1.7.99.5 | k141_67_29 | -
Phosphopantothenate-cysteine ligase | D-4'-Phosphopantothenate + CTP + L-Cysteine => N-((R)-4-Phosphopantothenoyl)-L-cysteine + CDP + H+ + Phosphate | cytosol | 6.3.2.5 | k141_38_8 | -